modelSbo (franciscozorrilla/Chalmers-iGEM2018): Tyrosine metabolism
Organism: an organism or community that the file does not name
33 reactions and 20 genes.

reaction | equation | compartment | EC | gene rule | PMID
mitochondrial alcohol dehydrogenase | acetaldehyde + H+ + NADH -> ethanol + NAD | mitochondrion | 1.1.1.1 | KQC41216.1 or KQC41839.1 or KQC42048.1 or KQC44098.1 or KQC45551.1 | -
aldehyde dehydrogenase (2-methylbutanol, NAD) | 2-methylbutanal + H+ + NADH -> 2-methylbutanol + NAD | cytoplasm | 1.1.1.-, 1.1.1.1, 1.1.1.284 | KQC41216.1 or KQC41839.1 or KQC42048.1 or KQC45115.1 or KQC45551.1 | -
aldehyde dehydrogenase (2-methylbutanol, NAD) | 2-methylbutanal + H+ + NADH -> 2-methylbutanol + NAD | mitochondrion | 1.1.1.1 | KQC41216.1 or KQC41839.1 or KQC42048.1 or KQC44098.1 or KQC45551.1 | -
aldehyde dehydrogenase (2-phenylethanol, NAD) | H+ + NADH + phenylacetaldehyde -> 2-phenylethanol + NAD | cytoplasm | 1.1.1.-, 1.1.1.1, 1.1.1.284 | KQC41216.1 or KQC41839.1 or KQC42048.1 or KQC45115.1 or KQC45551.1 | -
aldehyde dehydrogenase (2-phenylethanol, NAD) | H+ + NADH + phenylacetaldehyde -> 2-phenylethanol + NAD | mitochondrion | 1.1.1.1 | KQC41216.1 or KQC41839.1 or KQC42048.1 or KQC44098.1 or KQC45551.1 | -
aldehyde dehydrogenase (3-aminopropanal, NAD) | 3-aminopropanal + H2O + NAD -> beta-alanine + 2 H+ + NADH | cytoplasm | 1.2.1.3 | KQC40567.1 or KQC40810.1 or KQC41864.1 or KQC41919.1 or KQC41920.1 or KQC44387.1 | -
aldehyde dehydrogenase (isoamyl alcohol, NAD) | 3-methylbutanal + H+ + NADH -> isoamylol + NAD | cytoplasm | 1.1.1.-, 1.1.1.1, 1.1.1.284 | KQC41216.1 or KQC41839.1 or KQC42048.1 or KQC45115.1 or KQC45551.1 | -
aldehyde dehydrogenase (isoamyl alcohol, NAD) | 3-methylbutanal + H+ + NADH -> isoamylol + NAD | mitochondrion | 1.1.1.1 | KQC41216.1 or KQC41839.1 or KQC42048.1 or KQC44098.1 or KQC45551.1 | -
aldehyde dehydrogenase (isobutyl alcohol, NAD) | H+ + isobutyraldehyde + NADH -> isobutanol + NAD | cytoplasm | 1.1.1.-, 1.1.1.1, 1.1.1.284 | KQC41216.1 or KQC41839.1 or KQC42048.1 or KQC45115.1 or KQC45551.1 | -
aldehyde dehydrogenase (isobutyl alcohol, NAD) | H+ + isobutyraldehyde + NADH -> isobutanol + NAD | mitochondrion | 1.1.1.1 | KQC41216.1 or KQC41839.1 or KQC42048.1 or KQC44098.1 or KQC45551.1 | -
aldehyde dehydrogenase (phenylacetaldehyde, NAD) | H2O + NAD + phenylacetaldehyde -> 2 H+ + NADH + phenylacetic acid | cytoplasm | 1.2.1.3 | KQC40567.1 or KQC40810.1 or KQC41919.1 or KQC41920.1 or KQC44387.1 | -
aldehyde dehydrogenase (tryptophol, NAD) | H+ + indol-3-ylacetaldehyde + NADH -> NAD + tryptophol | cytoplasm | 1.1.1.-, 1.1.1.1, 1.1.1.284 | KQC41216.1 or KQC41839.1 or KQC42048.1 or KQC45115.1 or KQC45551.1 | -
aldehyde dehydrogenase (tryptophol, NAD) | H+ + indol-3-ylacetaldehyde + NADH -> NAD + tryptophol | mitochondrion | 1.1.1.1 | KQC41216.1 or KQC41839.1 or KQC42048.1 or KQC44098.1 or KQC45551.1 | -
formaldehyde dehydrogenase | formaldehyde + glutathione + NAD -> H+ + NADH + S-formylglutathione | cytoplasm | 1.1.1.-, 1.1.1.1, 1.1.1.284 | KQC45115.1 | -
succinate-semialdehyde dehydrogenase (NADP) | H2O + NADP(+) + succinic semialdehyde -> 2 H+ + NADPH + succinate | cytoplasm | 1.2.1.16 | KQC45425.1 | -
2-aminoadipate transaminase | 2-oxoadipic acid + L-glutamate <-> 2-oxoglutarate + L-2-aminoadipate | cytoplasm | 2.6.1.39, 2.6.1.57, 2.6.1.7 | KQC43024.1 or KQC44052.1 or KQC44463.1 | -
aspartate transaminase | 2-oxoglutarate + L-aspartate <-> L-glutamate + oxaloacetate | cytoplasm | 2.6.1.1 | KQC42154.1 or KQC42727.1 | -
histidinol-phosphate transaminase | 3-(imidazol-4-yl)-2-oxopropyl dihydrogen phosphate + L-glutamate -> 2-oxoglutarate + L-histidinol phosphate | cytoplasm | 2.6.1.9 | KQC43312.1 | -
L-erythro-4-hydroxyglutamate:2-oxoglutarate aminotransferase | 2-oxoglutarate + erythro-4-hydroxy-L-glutamic acid -> 4-hydroxy-2-oxoglutarate + L-glutamate | cytoplasm | 2.6.1.1 | KQC42154.1 or KQC42727.1 | -
phenylalanine transaminase | 2-oxoglutarate + L-phenylalanine <-> keto-phenylpyruvate + L-glutamate | cytoplasm | 2.6.1.39, 2.6.1.57 | KQC44052.1 | -
phenylalanine transaminase | L-phenylalanine + pyruvate <-> keto-phenylpyruvate + L-alanine | cytoplasm | 2.6.1.57, 2.6.1.7 | KQC43439.1 | -
tryptophan transaminase | keto-phenylpyruvate + L-tryptophan -> indole-3-pyruvate + L-phenylalanine | cytoplasm | 2.6.1.57, 2.6.1.7 | KQC43439.1 | -
tyrosine transaminase | 3-(4-hydroxyphenyl)pyruvate + L-alanine <-> L-tyrosine + pyruvate | cytoplasm | 2.6.1.57, 2.6.1.7 | KQC43439.1 | -
tyrosine transaminase | 3-(4-hydroxyphenyl)pyruvate + L-glutamate <-> 2-oxoglutarate + L-tyrosine | cytoplasm | 2.6.1.39, 2.6.1.57 | KQC44052.1 | -
tryptophan transaminase | 2-oxoglutarate + L-tryptophan -> indole-3-pyruvate + L-glutamate | cytoplasm | 2.6.1.39, 2.6.1.57 | KQC44052.1 | -
alcohol dehydrogenase (ethanol to acetaldehyde) | ethanol + NAD -> acetaldehyde + H+ + NADH | cytoplasm | 1.1.1.1 | KQC41216.1 or KQC41839.1 or KQC42048.1 or KQC45551.1 | -
alcohol dehydrogenase, (acetaldehyde to ethanol) | acetaldehyde + H+ + NADH -> ethanol + NAD | cytoplasm | 1.1.1.1 | KQC41216.1 or KQC41839.1 or KQC42048.1 or KQC45551.1 | -
acetaldehyde dehydrogenase | acetaldehyde + H2O + NAD -> acetate + H+ + NADH | cytoplasm | 1.2.1.3 | KQC40567.1 or KQC40810.1 or KQC41864.1 or KQC41919.1 or KQC41920.1 or KQC44387.1 | -
aspartate transaminase | L-glutamate + oxaloacetate -> 2-oxoglutarate + L-aspartate | mitochondrion | 2.6.1.1 | KQC42154.1 or KQC42727.1 | -
L-erythro-4-hydroxyglutamate:2-oxoglutarate aminotransferase | 2-oxoglutarate + erythro-4-hydroxy-L-glutamic acid -> 4-hydroxy-2-oxoglutarate + L-glutamate | mitochondrion | 2.6.1.1 | KQC42154.1 or KQC42727.1 | -
aspartate transaminase | 2-oxoglutarate + L-aspartate <-> L-glutamate + oxaloacetate | peroxisome | 2.6.1.1 | KQC42154.1 or KQC42727.1 | -
tyrosine transaminase | 3-(4-hydroxyphenyl)pyruvate + L-glutamate -> 2-oxoglutarate + L-tyrosine | peroxisome | 2.6.1.1 | KQC42154.1 or KQC42727.1 | -
L-erythro-4-hydroxyglutamate:2-oxoglutarate aminotransferase | 2-oxoglutarate + erythro-4-hydroxy-L-glutamic acid -> 4-hydroxy-2-oxoglutarate + L-glutamate | peroxisome | 2.6.1.1 | KQC42154.1 or KQC42727.1 | -

Genes: KQC43024.1, KQC44052.1, KQC44463.1, KQC41216.1, KQC41839.1, KQC42048.1, KQC45551.1, KQC44098.1, KQC45115.1, KQC40567.1, KQC40810.1, KQC41864.1, KQC41919.1, KQC41920.1, KQC44387.1, KQC42154.1, KQC42727.1, KQC43312.1, KQC45425.1, KQC43439.1